1580.66 (emmamglass/ProbioticsAndWomensHealth): Porphyrin and chlorophyll metabolism
Organism: Levilactobacillus brevis
15 reactions and 19 genes.
The model file names no subsystems; reactions are grouped by the subsystem or pathway that their identifiers have in BiGG, VMH, KEGG or MetaCyc, so a group may be only a fragment of its pathway.
Gene identifiers with a prefix, such as lbr:LVIS_1897, appear to be sequence matches in KEGG and can belong to other species.

reaction | equation | compartment | EC | gene rule | PMID
rxn05029_c: ATP:cobinamide Cobeta-adenosyltransferase | Cobinamide + ATP <=> Triphosphate + Adenosyl cobinamide | cytosol | 2.5.1.17 | lbr:LVIS_1897 or tto:Thethe_02117 or lpd:AYR62_10180 | -
rxn03535_c: ATP:cob(I)yrinic acid-a,c-diamide Cobeta-adenosyltransferase | Cob(I)yrinate diamide + ATP <=> Adenosyl cobyrinate diamide + Triphosphate | cytosol | 2.5.1.17 | lbr:LVIS_1897 or tto:Thethe_02117 or lpd:AYR62_10180 | -
rxn08194_c: Atp:Cob(I)Alamin Co-Beta-Adenosyltransferase | Cbl + ATP <=> Calomide + Triphosphate | cytosol | 2.5.1.17 | lbr:LVIS_1897 or tto:Thethe_02117 or lpd:AYR62_10180 | -
rxn03540_c: adenosylcobyric acid synthase (glutamine-hydrolysing) | 4 H2O + 4 ATP + 4 L-Glutamine + Adenosyl cobyrinate diamide <=> Adenosylcobyric acid + 4 ADP + 4 Phosphate + 4 L-Glutamate + 4 H+ | cytosol | 6.3.5.10 | mwo:MWSIV6_1163 | -
rxn04052_c: precorrin-8X methylmutase | Cobalt-precorrin 8 <=> Cobyrinate + H+ | cytosol | 5.4.1.2, 5.4.99.60 | noe:CLI64_17135 or oni:Osc7112_1118 or riv:Riv7116_3406 | -
rxn03512_c: Precorrin 8X 11,12-methylmutase | Precorrin 8 + 3 H+ <=> Hydrogenobyrinate | cytosol | 5.4.1.2, 5.4.99.61 | noe:CLI64_17135 or oni:Osc7112_1118 or riv:Riv7116_3406 | -
rxn07587_c: S-Adenosyl-L-Methionine:Cobalt-Precorrin-5B (C1)-Methyltransferase | Cobalt-precorrin 5B + S-Adenosyl-L-methionine <=> Cobalt-precorrin 6 + S-Adenosyl-homocysteine + H+ | cytosol | 2.1.1.195 | pth:PTH_0951 or fpa:FPR_29210 or fpra:CG447_11805 | -
rxn35413_c: Uroporphyrinogen Methyltransferase | UroporphyrinogenIII + 2 S-Adenosyl-L-methionine <=> 2 S-Adenosyl-homocysteine + H+ + Precorrin 2 | cytosol | 2.1.1.107 | hhk:HH1059_16390 | -
rxn02774_c: S-Adenosyl-L-methionine:uroporphyrin-III C-methyltransferase | Precorrin 2 + NAD <=> NADH + 2 H+ + Sirohydrochlorin | cytosol | 1.3.1.76 | hhk:HH1059_16390 | -
rxn37661_c: Anaerobic Cobalt Chelatase | Co2+ + Sirohydrochlorin <=> Cobalt-precorrin 2 + 2 H+ | cytosol | 4.99.1.3 | kal:KALB_1452 | -
rxn28987_c: Sirohydrochlorin Ferrochelatase | Fe2+ + Sirohydrochlorin <=> Siroheme + 2 H+ | cytosol | 4.99.1.4 | hhk:HH1059_16390 | -
rxn04160_c: Atp-Dependent Ferredoxin:Protochlorophyllide-A 7,8-Oxidoreductase | Protochlorophyllide + H2O + ATP + H+ <=> Chlorophyllide + ADP + Phosphate | cytosol | 1.18.-.-, 1.3.7.7 | amv:ACMV_18990 | -
rxn38087_c: CobT | Dimethylbenzimidazole + Nicotinate ribonucleotide <=> H+ + Niacin + alpha-Ribazole 5'-phosphate | cytosol | 2.4.2.21 | bpsa:BBU_1201 or bpl:BURPS1106A_1037 | -
rxn03150_c: alpha-ribazole 5-phosphate phosphatase | alpha-Ribazole 5'-phosphate + H2O => alpha-Ribazole + Phosphate | cytosol | 3.1.3.73 | lcz:LCAZH_2021 or vrm:44547418_00928 or thep:DYI95_010310 | -
rxn01724_c: Bilirubin:oxygen oxidoreductase | 2 Bilirubin + O2 => 2 Biliverdin + 2 H2O | cytosol | 1.3.3.5 | pue:FV140_01735 | -

Genes: lbr:LVIS_1897, tto:Thethe_02117, lpd:AYR62_10180, lcz:LCAZH_2021, vrm:44547418_00928, thep:DYI95_010310, noe:CLI64_17135, oni:Osc7112_1118, riv:Riv7116_3406, kal:KALB_1452, pth:PTH_0951, fpa:FPR_29210, fpra:CG447_11805, amv:ACMV_18990, bpsa:BBU_1201, bpl:BURPS1106A_1037, mwo:MWSIV6_1163, pue:FV140_01735, hhk:HH1059_16390